Butanoate metabolism in an organism or community that the file does not name
Subsystem of SRR9275445.asm1 (Gibbons-Lab/2021_microbiome_course_data), a genome-scale metabolic model of an organism or community that the file does not name. It holds 13 reactions and 8 genes.
The model file names no subsystems; reactions are grouped by the subsystem or pathway that their identifiers have in BiGG, VMH, KEGG or MetaCyc, so a group may be only a fragment of its pathway.

1. Alcohol dehydrogenase (butanol) NADP depnedent, EC 1.1.1.-, 1.1.1.1, 1.1.1.188, 1.1.1.2, 1.1.1.21
   Butanol + NADP+ => Butanal + H+ + NADPH  (cytosol)
   Genes: k141_15_105

2. Butanol synthase, EC 1.1.1.-
   Butanal + H+ + NADH <=> 1-Butanol + NAD+  (cytosol)
   Genes: k141_15_105

3. Butanol synthase (NADPH), EC 1.1.1.-, 1.1.1.1, 1.1.1.188, 1.1.1.2, 1.1.1.21
   Butanal + H+ + NADPH => 1-Butanol + NADP+  (cytosol)
   Genes: k141_15_10 or k141_15_105

4. 3-HYDROXYBUTYRATE-DEHYDROGENASE-RXN, EC 1.1.1.30
   (R)-3-Hydroxybutanoate + NAD+ <=> Acetoacetate + H+ + NADH  (cytosol)
   Genes: k141_7_12

5. BNOCA
   Butanoyl-CoA + H+ + NADPH => Butanal + CoA + NADP+  (cytosol)
   Genes: k141_15_105

6. Butyryl-coA reductase (NADH), EC 1.2.1.10, 1.2.1.57, 1.2.1.87
   Butanoyl-CoA + H+ + NADH => Butanal + CoA + NAD+  (cytosol)
   Genes: k141_15_105

7. R R  butanediol dehydrogenase, EC 1.1.1.4
   R R 2 3 Butanediol + NAD+ <=> R Acetoin + H+ + NADH  (cytosol)
   Genes: k141_33_2

8. Butyrate kinase, EC 2.7.2.7
   ATP + Butyrate (n-C4:0) <=> ADP + Butanoyl phosphate  (cytosol)

9. Phosphate butyryltransferase, EC 2.3.1.19
   Butanoyl-CoA + Phosphate <=> Butanoyl phosphate + CoA  (cytosol)
   Genes: k141_48_37

10. 3-Hydroxybutanoyl-CoA:NADP+ oxidoreductase, EC 1.1.1.157, 1.1.1.35
   Acetoacetyl-CoA + H+ + NADPH <=> (S)-3-Hydroxybutanoyl-CoA + NADP+  (cytosol)
   Genes: k141_16_24

11. HCO3 equilibration reaction, EC 4.2.1.1
   CO2 + H2O <=> H+ + Bicarbonate  (cytosol)
   Genes: k141_70_33 (can also be spontaneous)

12. HMGL_2
   Hydroxymethylglutaryl CoA => Acetoacetate + Acetyl-CoA  (cytosol)
   Genes: k141_16_24

13. AAAN
   Acetaldehyde + Acetyl-CoA + H+ + NADH <=> S-acetoin + CoA + NAD+  (cytosol)
   Genes: k141_67_81

Genes: k141_67_81, k141_15_105, k141_7_12, k141_33_2, k141_15_10, k141_16_24, k141_70_33, k141_48_37